Degradation of aromatic compounds - Burkholderia multivorans ATCC 17616 (Tohoku)
KEGG pathway bmj01220
Organism: Burkholderia multivorans ATCC 17616 (Tohoku) (Prokaryotes > Bacteria > Betaproteobacteria > Burkholderia)
Projected from a reference pathway through KEGG orthologs, so not all of it need apply to this organism.
Class: Pathway map

Benzoate degradation, benzoate => catechol / methylbenzoate => methylcatechol (module M00551, complete in this genome):
Step 1: Benzoate => (1R,6S)-1,6-Dihydroxycyclohexa-2,4-diene-1-carboxylate. Benzoate + NADH + H+ + Oxygen <=> (1R,6S)-1,6-Dihydroxycyclohexa-2,4-diene-1-carboxylate + NAD+ (R05621, EC 1.14.12.10). Catalysed by benzoate/toluate 1,2-dioxygenase subunit alpha: benA (BMULJ_05287); benzoate/toluate 1,2-dioxygenase subunit beta: benB (BMULJ_05286); benzoate/toluate 1,2-dioxygenase reductase component: benC (BMULJ_05285).
Step 2: (1R,6S)-1,6-Dihydroxycyclohexa-2,4-diene-1-carboxylate => Catechol. (1R,6S)-1,6-Dihydroxycyclohexa-2,4-diene-1-carboxylate + NAD+ <=> Catechol + NADH + CO2 + H+ (R00813, EC 1.3.1.25). Catalysed by dihydroxycyclohexadiene carboxylate dehydrogenase: benD (BMULJ_05284).
Step 3: New starting compound: Toluate => cis-1,2-Dihydroxy-4-methylcyclohexa-3,5-diene-1-carboxylate. Toluate + Oxygen + NADH + H+ <=> cis-1,2-Dihydroxy-4-methylcyclohexa-3,5-diene-1-carboxylate + NAD+ (R05290, EC 1.14.12.-). Catalysed by benzoate/toluate 1,2-dioxygenase subunit alpha: benA; benzoate/toluate 1,2-dioxygenase subunit beta: benB; benzoate/toluate 1,2-dioxygenase reductase component: benC.
Step 4: cis-1,2-Dihydroxy-4-methylcyclohexa-3,5-diene-1-carboxylate => 4-Methylcatechol. cis-1,2-Dihydroxy-4-methylcyclohexa-3,5-diene-1-carboxylate + NAD+ <=> 4-Methylcatechol + CO2 + NADH + H+ (R05292, EC 1.3.1.67). Catalysed by dihydroxycyclohexadiene carboxylate dehydrogenase: benD.
Step 5: New starting compound: o-Toluate => 1,2-Dihydroxy-6-methylcyclohexa-3,5-dienecarboxylate. o-Toluate + Oxygen + NADH + H+ <=> 1,2-Dihydroxy-6-methylcyclohexa-3,5-dienecarboxylate + NAD+ (R05428, EC 1.14.12.-). Catalysed by benzoate/toluate 1,2-dioxygenase subunit alpha: benA; benzoate/toluate 1,2-dioxygenase subunit beta: benB; benzoate/toluate 1,2-dioxygenase reductase component: benC.
Step 6: 1,2-Dihydroxy-6-methylcyclohexa-3,5-dienecarboxylate => 2,3-Dihydroxytoluene. 1,2-Dihydroxy-6-methylcyclohexa-3,5-dienecarboxylate + NAD+ <=> 2,3-Dihydroxytoluene + NADH + CO2 + H+ (R05314, EC 1.3.1.68). Catalysed by dihydroxycyclohexadiene carboxylate dehydrogenase: benD.
Step 7: New starting compound: m-Methylbenzoate => 1,6-Dihydroxy-5-methylcyclohexa-2,4-dienecarboxylate. m-Methylbenzoate + NADH + Oxygen + H+ <=> 1,6-Dihydroxy-5-methylcyclohexa-2,4-dienecarboxylate + NAD+ (R05665, EC 1.14.12.-). Catalysed by benzoate/toluate 1,2-dioxygenase subunit alpha: benA; benzoate/toluate 1,2-dioxygenase subunit beta: benB; benzoate/toluate 1,2-dioxygenase reductase component: benC.
Step 8: 1,6-Dihydroxy-5-methylcyclohexa-2,4-dienecarboxylate => 2,3-Dihydroxytoluene. 1,6-Dihydroxy-5-methylcyclohexa-2,4-dienecarboxylate + NAD+ <=> 2,3-Dihydroxytoluene + CO2 + NADH + H+ (R05309, EC 1.3.1.-). Catalysed by dihydroxycyclohexadiene carboxylate dehydrogenase: benD.

Homoprotocatechuate degradation, homoprotocatechuate => 2-oxohept-3-enedioate (module M00533, complete in this genome):
Step 1: 3,4-Dihydroxyphenylacetate => 2-Hydroxy-5-carboxymethylmuconate semialdehyde. 3,4-Dihydroxyphenylacetate + Oxygen <=> 2-Hydroxy-5-carboxymethylmuconate semialdehyde (R03303, EC 1.13.11.15). Catalysed by 3,4-dihydroxyphenylacetate 2,3-dioxygenase: hpaD (BMULJ_04135).
Step 2: 2-Hydroxy-5-carboxymethylmuconate semialdehyde => 5-Carboxymethyl-2-hydroxymuconate. 2-Hydroxy-5-carboxymethylmuconate semialdehyde + NAD+ + H2O <=> 5-Carboxymethyl-2-hydroxymuconate + NADH + H+ (R04418, EC 1.2.1.60). Catalysed by 5-carboxymethyl-2-hydroxymuconic-semialdehyde dehydrogenase: hpaE (BMULJ_04134).
Step 3: 5-Carboxymethyl-2-hydroxymuconate <=> 5-Carboxy-2-oxohept-3-enedioate (R04379, EC 5.3.3.10). Catalysed by 5-carboxymethyl-2-hydroxymuconate isomerase: hpaF (BMULJ_04136).
Step 4: 5-Carboxy-2-oxohept-3-enedioate => 2-Hydroxyhepta-2,4-dienedioate. 5-Carboxy-2-oxohept-3-enedioate <=> 2-Hydroxyhepta-2,4-dienedioate + CO2 (R04380, EC 4.1.1.68). Catalysed by 5-oxopent-3-ene-1,2,5-tricarboxylate decarboxylase / 2-hydroxyhepta-2,4-diene-1,7-dioate isomerase: hpaG (BMULJ_04132), BMULJ_04133.
Step 5: 2-Hydroxyhepta-2,4-dienedioate => 2-Oxohept-3-enedioate. 2-Oxohept-3-enedioate <=> 2-Hydroxyhepta-2,4-dienedioate (R04134, EC 5.3.3.-). Catalysed by 5-oxopent-3-ene-1,2,5-tricarboxylate decarboxylase / 2-hydroxyhepta-2,4-diene-1,7-dioate isomerase: hpaG, BMULJ_04133.

Catechol ortho-cleavage, catechol => 3-oxoadipate (module M00568, complete in this genome):
Step 1: Catechol => cis,cis-Muconate. Catechol + Oxygen <=> cis,cis-Muconate (R00817, EC 1.13.11.1). Catalysed by catechol 1,2-dioxygenase: catA (BMULJ_03553), catA (BMULJ_05288).
Step 2: cis,cis-Muconate <=> (S)-5-Oxo-2,5-dihydrofuran-2-acetate (R06989, EC 5.5.1.1). Catalysed by muconate cycloisomerase: catB (BMULJ_03554), catB (BMULJ_05290).
Step 3: (S)-5-Oxo-2,5-dihydrofuran-2-acetate <=> 2-Oxo-2,3-dihydrofuran-5-acetate (R06990, EC 5.3.3.4). Catalysed by muconolactone D-isomerase: catC (BMULJ_03552), catC (BMULJ_05289).
Step 4: 2-Oxo-2,3-dihydrofuran-5-acetate => 3-Oxoadipate. 2-Oxo-2,3-dihydrofuran-5-acetate + H2O <=> 3-Oxoadipate (R02991, EC 3.1.1.24). Catalysed by 3-oxoadipate enol-lactonase: pcaD (BMULJ_03236).

Phthalate degradation, phthalate => protocatechuate (module M00623, complete in this genome):
Step 1: Phthalate => cis-4,5-Dihydroxycyclohexa-1(6),2-diene-1,2-dicarboxylate. Phthalate + Oxygen + NADH + H+ <=> cis-4,5-Dihydroxycyclohexa-1(6),2-diene-1,2-dicarboxylate + NAD+ (R03630, EC 1.14.12.7). Catalysed by phthalate 4,5-dioxygenase: ophA2 (BMULJ_03712); phthalate 4,5-dioxygenase reductase component: ophA1 (BMULJ_03705).
Step 2: cis-4,5-Dihydroxycyclohexa-1(6),2-diene-1,2-dicarboxylate => 4,5-Dihydroxyphthalate. cis-4,5-Dihydroxycyclohexa-1(6),2-diene-1,2-dicarboxylate + NAD+ <=> 4,5-Dihydroxyphthalate + NADH + H+ (R05275, EC 1.3.1.64). Catalysed by phthalate 4,5-cis-dihydrodiol dehydrogenase: ophB (BMULJ_03711).
Step 3: 4,5-Dihydroxyphthalate => 3,4-Dihydroxybenzoate. 4,5-Dihydroxyphthalate <=> 3,4-Dihydroxybenzoate + CO2 (R01635, EC 4.1.1.55). Catalysed by 4,5-dihydroxyphthalate decarboxylase: ophC (BMULJ_03707), ophC (BMULJ_03738).

Further reactions:
- 2-Hydroxymuconate <=> gamma-Oxalocrotonate (R03966, EC 5.3.2.6). Catalysed by 4-oxalocrotonate tautomerase: BMULJ_03435, BMULJ_03625, BMULJ_03723, BMULJ_04492.
- 2-Hydroxy-5-methyl-cis,cis-muconate <=> 2-Oxo-5-methyl-cis-muconate (R05389, EC 5.3.2.6). Catalysed by 4-oxalocrotonate tautomerase: BMULJ_03435, BMULJ_03625, BMULJ_03723, BMULJ_04492.
- trans-Cinnamate => cis-3-(3-Carboxyethenyl)-3,5-cyclohexadiene-1,2-diol. trans-Cinnamate + Oxygen + NADH + H+ <=> cis-3-(3-Carboxyethenyl)-3,5-cyclohexadiene-1,2-diol + NAD+ (R06783, EC 1.14.12.19). Catalysed by 3-phenylpropionate/trans-cinnamate dioxygenase ferredoxin reductase component: hcaD (BMULJ_02643), hcaD (BMULJ_04508); 3-phenylpropionate/trans-cinnamate dioxygenase ferredoxin component: hcaC (BMULJ_02644), hcaC (BMULJ_04520).
- trans-3-Hydroxycinnamate => trans-2,3-Dihydroxycinnamate. trans-3-Hydroxycinnamate + Oxygen + NADH + H+ <=> trans-2,3-Dihydroxycinnamate + H2O + NAD+ (R06787, EC 1.14.13.127). Catalysed by 3-(3-hydroxy-phenyl)propionate hydroxylase: mhpA (BMULJ_00672), BMULJ_05717.
- p-Tolualdehyde => Toluate. p-Tolualdehyde + NADP+ + H2O <=> Toluate + NADPH + H+ (R05289, EC 1.2.1.28). Catalysed by benzaldehyde dehydrogenase (NAD): xylC (BMULJ_02545).
- 2-Methylbenzaldehyde => o-Toluate. 2-Methylbenzaldehyde + NADP+ + H2O <=> o-Toluate + NADPH + H+ (R05663, EC 1.2.1.28). Catalysed by benzaldehyde dehydrogenase (NAD): xylC.
- 3-Methylbenzaldehyde => m-Methylbenzoate. 3-Methylbenzaldehyde + NADP+ + H2O <=> m-Methylbenzoate + NADPH + H+ (R05664, EC 1.2.1.28). Catalysed by benzaldehyde dehydrogenase (NAD): xylC.
- Benzaldehyde => Benzoate. Benzaldehyde + NAD+ + H2O <=> Benzoate + NADH + H+ (R01419, EC 1.2.1.28). Catalysed by benzaldehyde dehydrogenase (NAD): xylC.
- 4-Methylcatechol => 3-Methyl-cis,cis-hexadienedioate. 4-Methylcatechol + Oxygen <=> 3-Methyl-cis,cis-hexadienedioate (R05299, EC 1.13.11.1). Catalysed by catechol 1,2-dioxygenase: catA.
- 3-Methyl-cis,cis-hexadienedioate <=> 3-Methylmuconolactone (R09229, EC 5.5.1.1). Catalysed by muconate cycloisomerase: catB.
- Toluate => cis-1,2-Dihydroxy-4-methylcyclohexa-3,5-diene-1-carboxylate. Toluate + Oxygen + NADPH + H+ <=> cis-1,2-Dihydroxy-4-methylcyclohexa-3,5-diene-1-carboxylate + NADP+ (R05291, EC 1.14.12.-). Catalysed by benzoate/toluate 1,2-dioxygenase subunit alpha: benA; benzoate/toluate 1,2-dioxygenase subunit beta: benB; benzoate/toluate 1,2-dioxygenase reductase component: benC.
- cis-1,2-Dihydroxy-4-methylcyclohexa-3,5-diene-1-carboxylate => 4-Methylcatechol. cis-1,2-Dihydroxy-4-methylcyclohexa-3,5-diene-1-carboxylate + NADP+ <=> 4-Methylcatechol + CO2 + NADPH + H+ (R05293, EC 1.3.1.67). Catalysed by dihydroxycyclohexadiene carboxylate dehydrogenase: benD.
- 3,4-Dihydroxybenzoate => 3-Carboxy-cis,cis-muconate. 3,4-Dihydroxybenzoate + Oxygen <=> 3-Carboxy-cis,cis-muconate (R01631, EC 1.13.11.3). Catalysed by protocatechuate 3,4-dioxygenase, alpha subunit: pcaG (BMULJ_04088); protocatechuate 3,4-dioxygenase, beta subunit: pcaH (BMULJ_04089).
- 3-Carboxy-cis,cis-muconate => 2-Carboxy-2,5-dihydro-5-oxofuran-2-acetate. 2-Carboxy-2,5-dihydro-5-oxofuran-2-acetate <=> 3-Carboxy-cis,cis-muconate (R03307, EC 5.5.1.2). Catalysed by 3-carboxy-cis,cis-muconate cycloisomerase: purB (BMULJ_03235).
- 2-Carboxy-2,5-dihydro-5-oxofuran-2-acetate => 2-Oxo-2,3-dihydrofuran-5-acetate. 2-Carboxy-2,5-dihydro-5-oxofuran-2-acetate <=> 2-Oxo-2,3-dihydrofuran-5-acetate + CO2 (R03470, EC 4.1.1.44). Catalysed by 4-carboxymuconolactone decarboxylase: pcaC (BMULJ_01813), pcaC (BMULJ_03237), pcaC (BMULJ_03471), pcaC (BMULJ_04011), pcaC (BMULJ_05406).
- 4-Hydroxybenzoate => 3,4-Dihydroxybenzoate. 4-Hydroxybenzoate + Oxygen + NADPH + H+ <=> 3,4-Dihydroxybenzoate + NADP+ + H2O (R01298, EC 1.14.13.2). Catalysed by p-hydroxybenzoate 3-monooxygenase: pobA (BMULJ_03232).
- Benzoate => (1R,6S)-1,6-Dihydroxycyclohexa-2,4-diene-1-carboxylate. Benzoate + NADPH + H+ + Oxygen <=> (1R,6S)-1,6-Dihydroxycyclohexa-2,4-diene-1-carboxylate + NADP+ (R05622, EC 1.14.12.10). Catalysed by benzoate/toluate 1,2-dioxygenase subunit alpha: benA; benzoate/toluate 1,2-dioxygenase subunit beta: benB; benzoate/toluate 1,2-dioxygenase reductase component: benC.
- 3-Hydroxybenzaldehyde => 3-Hydroxybenzoate. 3-Hydroxybenzaldehyde + NAD+ + H2O <=> 3-Hydroxybenzoate + NADH + H+ (R07667, EC 1.2.1.28). Catalysed by benzaldehyde dehydrogenase (NAD): xylC.
- Phenol => 4-Hydroxybenzoate. 4-Hydroxybenzoate <=> Phenol + CO2 (R01238, EC 4.1.1.61). Catalysed by flavin prenyltransferase: ubiX (BMULJ_00344), ubiX (BMULJ_04909).
- epsilon-Caprolactone => 6-Hydroxyhexanoic acid. epsilon-Caprolactone + H2O <=> 6-Hydroxyhexanoic acid (R03751, EC 3.1.1.17, 3.1.1.83). Catalysed by gluconolactonase: gnl (BMULJ_03812); epsilon-lactone hydrolase: BMULJ_02709.
- 4-Hydroxyphenylacetate => 3,4-Dihydroxyphenylacetate. 4-Hydroxyphenylacetate + Oxygen + NADH + H+ <=> 3,4-Dihydroxyphenylacetate + NAD+ + H2O (R02698, EC 1.14.14.9). Catalysed by flavin reductase (NADH): hpaC (BMULJ_03427), hpaC (BMULJ_03440).
- 2,4-Dichlorophenol => 3,5-Dichlorocatechol. 2,4-Dichlorophenol + Oxygen + NADPH + H+ <=> 3,5-Dichlorocatechol + NADP+ + H2O (R03997, EC 1.14.13.20). Catalysed by 2,4-dichlorophenol 6-monooxygenase: BMULJ_00773.
- 2-Chloromaleylacetate => 2-Maleylacetate. 2-Chloromaleylacetate + NADH <=> 2-Maleylacetate + NAD+ + Cl- (R05355, EC 1.3.1.32). Catalysed by maleylacetate reductase: linF (BMULJ_05457), linF (BMULJ_05466).
- 4-Chlorophenol => 4-Chlorocatechol. 4-Chlorophenol + Oxygen + NADPH + H+ <=> 4-Chlorocatechol + NADP+ + H2O (R05441, EC 1.14.13.20). Catalysed by 2,4-dichlorophenol 6-monooxygenase: BMULJ_00773.
- (4R,7R)-4-Isopropenyl-7-methyl-2-oxo-oxepanone => (3R)-6-Hydroxy-3-isopropenyl-heptanoate. (4R,7R)-4-Isopropenyl-7-methyl-2-oxo-oxepanone + H2O <=> (3R)-6-Hydroxy-3-isopropenyl-heptanoate (R06390, EC 3.1.1.83). Catalysed by epsilon-lactone hydrolase: BMULJ_02709.
- 3-(3-Hydroxyphenyl)propanoic acid => 3-(2,3-Dihydroxyphenyl)propanoate. 3-(3-Hydroxyphenyl)propanoic acid + Oxygen + NADH + H+ <=> 3-(2,3-Dihydroxyphenyl)propanoate + H2O + NAD+ (R06786, EC 1.14.13.127). Catalysed by 3-(3-hydroxy-phenyl)propionate hydroxylase: mhpA, BMULJ_05717.
- Phenylpropanoate => cis-3-(Carboxy-ethyl)-3,5-cyclo-hexadiene-1,2-diol. Phenylpropanoate + Oxygen + NADH + H+ <=> cis-3-(Carboxy-ethyl)-3,5-cyclo-hexadiene-1,2-diol + NAD+ (R06782, EC 1.14.12.19). Catalysed by 3-phenylpropionate/trans-cinnamate dioxygenase ferredoxin reductase component: hcaD; 3-phenylpropionate/trans-cinnamate dioxygenase ferredoxin component: hcaC.
- 1-Hydroxymethylnaphthalene => 1-Naphthaldehyde. 1-Hydroxymethylnaphthalene + NAD+ <=> 1-Naphthaldehyde + NADH + H+ (R06917, EC 1.1.1.1). Catalysed by S-(hydroxymethyl)glutathione dehydrogenase / alcohol dehydrogenase: adhC (BMULJ_02567), adhC (BMULJ_05877); alcohol dehydrogenase, propanol-preferring: adh (BMULJ_03339), adh (BMULJ_05620).
- (2-Naphthyl)methanol => 2-Naphthaldehyde. (2-Naphthyl)methanol + NAD+ <=> 2-Naphthaldehyde + NADH + H+ (R06927, EC 1.1.1.1). Catalysed by S-(hydroxymethyl)glutathione dehydrogenase / alcohol dehydrogenase: adhC; alcohol dehydrogenase, propanol-preferring: adh.
- 2-Bromomaleylacetate => 2-Maleylacetate. 2-Bromomaleylacetate + NADH + H+ <=> 2-Maleylacetate + NAD+ + Bromide (R07781, EC 1.3.1.32). Catalysed by maleylacetate reductase: linF.
- 2-Fluorobenzoate => 6-Fluorocyclohexadiene-cis,cis-1,2-diol-1-carboxylate. 2-Fluorobenzoate + NADH + H+ + Oxygen <=> 6-Fluorocyclohexadiene-cis,cis-1,2-diol-1-carboxylate + NAD+ (R08101, EC 1.14.12.10). Catalysed by benzoate/toluate 1,2-dioxygenase subunit alpha: benA; benzoate/toluate 1,2-dioxygenase subunit beta: benB; benzoate/toluate 1,2-dioxygenase reductase component: benC.
- 3-Fluorobenzoate => 5-Fluorocyclohexadiene-cis,cis-1,2-diol-1-carboxylate. 3-Fluorobenzoate + NADH + H+ + Oxygen <=> 5-Fluorocyclohexadiene-cis,cis-1,2-diol-1-carboxylate + NAD+ (R08109, EC 1.14.12.10). Catalysed by benzoate/toluate 1,2-dioxygenase subunit alpha: benA; benzoate/toluate 1,2-dioxygenase subunit beta: benB; benzoate/toluate 1,2-dioxygenase reductase component: benC.
- 5-Fluorocyclohexadiene-cis,cis-1,2-diol-1-carboxylate => 4-Fluorocatechol. 5-Fluorocyclohexadiene-cis,cis-1,2-diol-1-carboxylate + NAD+ <=> 4-Fluorocatechol + NADH + CO2 + H+ (R08112, EC 1.3.1.25). Catalysed by dihydroxycyclohexadiene carboxylate dehydrogenase: benD.
- 4-Fluorobenzoate => 4-Fluorocyclohexadiene-cis,cis-1,2-diol-1-carboxylate. 4-Fluorobenzoate + NADH + H+ + Oxygen <=> 4-Fluorocyclohexadiene-cis,cis-1,2-diol-1-carboxylate + NAD+ (R08110, EC 1.14.12.10). Catalysed by benzoate/toluate 1,2-dioxygenase subunit alpha: benA; benzoate/toluate 1,2-dioxygenase subunit beta: benB; benzoate/toluate 1,2-dioxygenase reductase component: benC.
- 4-Fluorocyclohexadiene-cis,cis-1,2-diol-1-carboxylate => 4-Fluorocatechol. 4-Fluorocyclohexadiene-cis,cis-1,2-diol-1-carboxylate + NAD+ <=> 4-Fluorocatechol + NADH + CO2 + H+ (R08113, EC 1.3.1.25). Catalysed by dihydroxycyclohexadiene carboxylate dehydrogenase: benD.

Modules complete in this genome:
- Homoprotocatechuate degradation, homoprotocatechuate => 2-oxohept-3-enedioate (M00533)
- Benzoate degradation, benzoate => catechol / methylbenzoate => methylcatechol (M00551)
- Catechol ortho-cleavage, catechol => 3-oxoadipate (M00568)
- Phthalate degradation, phthalate => protocatechuate (M00623)
